Starch and sucrose metabolism in Gardnerella vaginalis
Subsystem of 2702.165 (emmamglass/Gardnerella_Pangenome), a genome-scale metabolic model of Gardnerella vaginalis. It holds 15 reactions and 20 genes.
The model file names no subsystems; reactions are grouped by the subsystem or pathway that their identifiers have in BiGG, VMH, KEGG or MetaCyc, so a group may be only a fragment of its pathway.
The model names genes by KEGG entries, such as rrs:RoseRS_1065. These are probably homologs, not this organism's own genes.

1. UDP-glucose:glycogen 4-alpha-D-glucosyltransferase, EC 2.4.1.11, 2.4.1.12, 2.4.1.168
   UDP -> UDP-glucose  (cytosol)
   Genes: rrs:RoseRS_1065 or aps:CFPG_506

2. maltose glucohydrolase, EC 3.2.1.20
   Maltose + H2O <-> 2 ALPHA-D-GLUCOSE  (cytosol)
   Genes: gwc:GWCH70_0704

3. R06088, EC 3.2.1.20, 3.2.1.26, 3.2.1.48
   H2O + Sucrose <-> FRUCTOSE + ALPHA-D-GLUCOSE  (cytosol)
   Genes: gwc:GWCH70_0704

4. Isomaltose 6-alpha-D-glucanohydrolase, EC 3.2.1.10
   Brachiose + H2O <-> beta-D-Glucose + ALPHA-D-GLUCOSE  (cytosol)
   Genes: gvh:HMPREF9231_0082

5. Cellobiose Glucohydrolase, EC 3.2.1.21
   CELB + H2O <-> 2 beta-D-Glucose  (cytosol)
   Genes: now:GBF35_11770

6. Hexokinase, EC 2.7.1.1, 2.7.1.4
   ATP + FRUCTOSE <-> ADP + H+ + 6-O-phosphonato-beta-D-fructofuranose  (cytosol)
   Genes: gvh:HMPREF9231_0350

7. Glycoside Hydrolase Family 77 Protein, Located In Cytosol, EC 2.4.1.25
   Maltose <-> D-Glucose + Amylose  (cytosol)
   Genes: gvg:HMPREF0421_21288 or gvg:HMPREF0421_20237 or thf:MA03_05655

8. D-Glucoside glucohydrolase, EC 3.2.1.21
   D-Glucoside + H2O <-> ROH + D-Glucose  (cytosol)
   Genes: now:GBF35_11770

9. 1,4-alpha-D-Glucan:orthophosphate alpha-D-glucosyltransferase, EC 2.4.1.1
   Glucose-1-phosphate + Amylose <-> Starch + Phosphate  (cytosol)
   Genes: gvh:HMPREF9231_0024 or gvh:HMPREF9231_1311 or gvg:HMPREF0421_21288 or gva:HMPREF0424_0610 or gvg:HMPREF0421_20237 or gvg:HMPREF0421_21227 or thf:MA03_05655 or cpf:CPF_1087

10. R09995
   H2O + Starch <-> TRHL  (cytosol)
   Genes: gvg:HMPREF0421_20568

11. Maltose alpha-D-glucosylmutase, EC 5.4.99.16
   Maltose <-> TRHL  (cytosol)
   Genes: gvg:HMPREF0421_20243

12. Cyclomaltodextrin dextrin-hydrolase (decyclizing), EC 3.2.1.54
   Cyclomaltodextrin + H2O <-> Maltodextrin  (cytosol)
   Genes: gvh:HMPREF9231_0650 or gvg:HMPREF0421_20224

13. 1,4-alpha-D-glucan glucohydrolase, EC 3.2.1.21, 3.2.1.3
   H2O -> beta-D-Glucose  (cytosol)
   Genes: now:GBF35_11770

14. D-xylose xylohydrolase, EC 3.2.1.37
   H2O -> beta-D-Xylose  (cytosol)
   Genes: hol:HORIV_58920

15. beta-D-Glucose 1-phosphate 1,6-phosphomutase, EC 5.4.2.6
   beta-D-Glucose 1-phosphate <-> beta-D-Glucose 6-phosphate  (cytosol)
   Genes: aarg:Aargi30884_05980